Reactions with no subsystem in Escherichia coli str. K-12 substr. MG1655 (part 78 of 92)
Subsystem of iML1515_TRBA (SchubertP/DeleteriousGenes), a genome-scale metabolic model of Escherichia coli str. K-12 substr. MG1655. It holds 7191 reactions and 153 genes.

reaction | equation | compartment | EC | gene rule | PMID
production reaction for b3540 (µmol) | 0.001 N-Formylmethionyl-tRNA [cytosol] + 0.669 GTP [cytosol] + 1.005 H2O [cytosol] + 0.02 L-Alanyl-tRNA(Ala) [cytosol] + 0.006 L-Cysteinyl-tRNA(Cys) [cytosol] + 0.018 L-Aspartyl-tRNA(Asp) [cytosol] + 0.019 L-Glutamyl-tRNA(Glu) [cytosol] + 0.009 L-Phenylalanyl-tRNA(Phe) [cytosol] + 0.024 Glycyl-tRNA(Gly) [cytosol] + 0.007 L-Histidyl-tRNA(His) [cytosol] + 0.013 L-Isoleucyl-tRNA(Ile) [cytosol] + 0.02 L-Lysine-tRNA (Lys) [cytosol] + 0.041 L-Leucyl-tRNA(Leu) [cytosol] + 0.012 L-Methionyl-tRNA (Met) [cytosol] + 0.011 L-Asparaginyl-tRNA(Asn) [cytosol] + 0.023 L-Prolyl-tRNA(Pro) [cytosol] + 0.026 L-Glutaminyl-tRNA(Gln) [cytosol] + 0.024 L-Arginyl-tRNA(Arg) [cytosol] + 0.017 L-Seryl-tRNA(Ser) [cytosol] + 0.012 L-Threonyl-tRNA(Thr) [cytosol] + 0.022 L-Valyl-tRNA(Val) [cytosol] + 0.01 L-Tyrosyl-tRNA(Tyr) [cytosol] + 0.334 ATP [cytosol] → 0.013 TRNA(Met) [cytosol] + 0.001 L-Methionine [cytosol] + 0.001 Formate [cytosol] + 0.669 GDP [cytosol] + 1.003 Phosphate [cytosol] + 1.338 H+ [cytosol] + 0.02 TRNA(Ala) [cytosol] + 0.006 TRNA(Cys) [cytosol] + 0.018 TRNA(Asp) [cytosol] + 0.019 TRNA (Glu) [cytosol] + 0.009 TRNA(Phe) [cytosol] + 0.024 TRNA(Gly) [cytosol] + 0.007 TRNA(His) [cytosol] + 0.013 TRNA(Ile) [cytosol] + 0.02 TRNA(Lys) [cytosol] + 0.041 TRNA(Leu) [cytosol] + 0.011 TRNA Asn C10H17O10PR2 [cytosol] + 0.023 TRNA(Pro) [cytosol] + 0.026 TRNA(Gln) [cytosol] + 0.024 TRNA(Arg) [cytosol] + 0.017 TRNA(Ser) [cytosol] + 0.012 TRNA(Thr) [cytosol] + 0.022 TRNA(Val) [cytosol] + 0.01 TRNA(Tyr) [cytosol] + 0.334 capacity pm_translation [cytosol] + 0.334 ADP [cytosol] + 0.0334 capacity pm_folding [cytosol] + macromolecule b3540 (P37313) [inner membrane] | several | - | - | -
production reaction for b3541 (µmol) | 0.001 N-Formylmethionyl-tRNA [cytosol] + 0.655 GTP [cytosol] + 0.984 H2O [cytosol] + 0.034 L-Alanyl-tRNA(Ala) [cytosol] + 0.006 L-Cysteinyl-tRNA(Cys) [cytosol] + 0.019 L-Aspartyl-tRNA(Asp) [cytosol] + 0.019 L-Glutamyl-tRNA(Glu) [cytosol] + 0.007 L-Phenylalanyl-tRNA(Phe) [cytosol] + 0.023 Glycyl-tRNA(Gly) [cytosol] + 0.009 L-Histidyl-tRNA(His) [cytosol] + 0.02 L-Isoleucyl-tRNA(Ile) [cytosol] + 0.013 L-Lysine-tRNA (Lys) [cytosol] + 0.035 L-Leucyl-tRNA(Leu) [cytosol] + 0.012 L-Methionyl-tRNA (Met) [cytosol] + 0.01 L-Asparaginyl-tRNA(Asn) [cytosol] + 0.02 L-Prolyl-tRNA(Pro) [cytosol] + 0.018 L-Glutaminyl-tRNA(Gln) [cytosol] + 0.021 L-Arginyl-tRNA(Arg) [cytosol] + 0.017 L-Seryl-tRNA(Ser) [cytosol] + 0.011 L-Threonyl-tRNA(Thr) [cytosol] + 0.024 L-Valyl-tRNA(Val) [cytosol] + 0.009 L-Tyrosyl-tRNA(Tyr) [cytosol] + 0.327 ATP [cytosol] → 0.013 TRNA(Met) [cytosol] + 0.001 L-Methionine [cytosol] + 0.001 Formate [cytosol] + 0.655 GDP [cytosol] + 0.982 Phosphate [cytosol] + 1.31 H+ [cytosol] + 0.034 TRNA(Ala) [cytosol] + 0.006 TRNA(Cys) [cytosol] + 0.019 TRNA(Asp) [cytosol] + 0.019 TRNA (Glu) [cytosol] + 0.007 TRNA(Phe) [cytosol] + 0.023 TRNA(Gly) [cytosol] + 0.009 TRNA(His) [cytosol] + 0.02 TRNA(Ile) [cytosol] + 0.013 TRNA(Lys) [cytosol] + 0.035 TRNA(Leu) [cytosol] + 0.01 TRNA Asn C10H17O10PR2 [cytosol] + 0.02 TRNA(Pro) [cytosol] + 0.018 TRNA(Gln) [cytosol] + 0.021 TRNA(Arg) [cytosol] + 0.017 TRNA(Ser) [cytosol] + 0.011 TRNA(Thr) [cytosol] + 0.024 TRNA(Val) [cytosol] + 0.009 TRNA(Tyr) [cytosol] + 0.327 capacity pm_translation [cytosol] + 0.327 ADP [cytosol] + 0.0327 capacity pm_folding [cytosol] + macromolecule b3541 (P0AAG0) [inner membrane] | several | - | - | -
production reaction for b3542 (µmol) | 0.001 N-Formylmethionyl-tRNA [cytosol] + 0.601 GTP [cytosol] + 0.903 H2O [cytosol] + 0.036 L-Alanyl-tRNA(Ala) [cytosol] + 0.002 L-Cysteinyl-tRNA(Cys) [cytosol] + 0.012 L-Aspartyl-tRNA(Asp) [cytosol] + 0.006 L-Glutamyl-tRNA(Glu) [cytosol] + 0.015 L-Phenylalanyl-tRNA(Phe) [cytosol] + 0.025 Glycyl-tRNA(Gly) [cytosol] + 0.003 L-Histidyl-tRNA(His) [cytosol] + 0.018 L-Isoleucyl-tRNA(Ile) [cytosol] + 0.005 L-Lysine-tRNA (Lys) [cytosol] + 0.046 L-Leucyl-tRNA(Leu) [cytosol] + 0.013 L-Methionyl-tRNA (Met) [cytosol] + 0.011 L-Asparaginyl-tRNA(Asn) [cytosol] + 0.017 L-Prolyl-tRNA(Pro) [cytosol] + 0.01 L-Glutaminyl-tRNA(Gln) [cytosol] + 0.012 L-Arginyl-tRNA(Arg) [cytosol] + 0.013 L-Seryl-tRNA(Ser) [cytosol] + 0.01 L-Threonyl-tRNA(Thr) [cytosol] + 0.033 L-Valyl-tRNA(Val) [cytosol] + 0.006 L-Tryptophanyl-tRNA(Trp) [cytosol] + 0.007 L-Tyrosyl-tRNA(Tyr) [cytosol] + 0.3 ATP [cytosol] → 0.014 TRNA(Met) [cytosol] + 0.001 L-Methionine [cytosol] + 0.001 Formate [cytosol] + 0.601 GDP [cytosol] + 0.901 Phosphate [cytosol] + 1.202 H+ [cytosol] + 0.036 TRNA(Ala) [cytosol] + 0.002 TRNA(Cys) [cytosol] + 0.012 TRNA(Asp) [cytosol] + 0.006 TRNA (Glu) [cytosol] + 0.015 TRNA(Phe) [cytosol] + 0.025 TRNA(Gly) [cytosol] + 0.003 TRNA(His) [cytosol] + 0.018 TRNA(Ile) [cytosol] + 0.005 TRNA(Lys) [cytosol] + 0.046 TRNA(Leu) [cytosol] + 0.011 TRNA Asn C10H17O10PR2 [cytosol] + 0.017 TRNA(Pro) [cytosol] + 0.01 TRNA(Gln) [cytosol] + 0.012 TRNA(Arg) [cytosol] + 0.013 TRNA(Ser) [cytosol] + 0.01 TRNA(Thr) [cytosol] + 0.033 TRNA(Val) [cytosol] + 0.006 TRNA(Trp) [cytosol] + 0.007 TRNA(Tyr) [cytosol] + 0.3 capacity pm_translation [cytosol] + 0.3 ADP [cytosol] + 0.03 capacity pm_folding [cytosol] + macromolecule b3542 (P0AEG1) [inner membrane] | several | - | - | -
production reaction for b3543 (µmol) | 0.001 N-Formylmethionyl-tRNA [cytosol] + 0.679 GTP [cytosol] + 1.02 H2O [cytosol] + 0.025 L-Alanyl-tRNA(Ala) [cytosol] + 0.001 L-Cysteinyl-tRNA(Cys) [cytosol] + 0.014 L-Aspartyl-tRNA(Asp) [cytosol] + 0.01 L-Glutamyl-tRNA(Glu) [cytosol] + 0.013 L-Phenylalanyl-tRNA(Phe) [cytosol] + 0.031 Glycyl-tRNA(Gly) [cytosol] + 0.009 L-Histidyl-tRNA(His) [cytosol] + 0.032 L-Isoleucyl-tRNA(Ile) [cytosol] + 0.006 L-Lysine-tRNA (Lys) [cytosol] + 0.045 L-Leucyl-tRNA(Leu) [cytosol] + 0.02 L-Methionyl-tRNA (Met) [cytosol] + 0.006 L-Asparaginyl-tRNA(Asn) [cytosol] + 0.017 L-Prolyl-tRNA(Pro) [cytosol] + 0.008 L-Glutaminyl-tRNA(Gln) [cytosol] + 0.02 L-Arginyl-tRNA(Arg) [cytosol] + 0.012 L-Seryl-tRNA(Ser) [cytosol] + 0.019 L-Threonyl-tRNA(Thr) [cytosol] + 0.036 L-Valyl-tRNA(Val) [cytosol] + 0.009 L-Tryptophanyl-tRNA(Trp) [cytosol] + 0.006 L-Tyrosyl-tRNA(Tyr) [cytosol] + 0.339 ATP [cytosol] → 0.021 TRNA(Met) [cytosol] + 0.001 L-Methionine [cytosol] + 0.001 Formate [cytosol] + 0.679 GDP [cytosol] + 1.018 Phosphate [cytosol] + 1.358 H+ [cytosol] + 0.025 TRNA(Ala) [cytosol] + 0.001 TRNA(Cys) [cytosol] + 0.014 TRNA(Asp) [cytosol] + 0.01 TRNA (Glu) [cytosol] + 0.013 TRNA(Phe) [cytosol] + 0.031 TRNA(Gly) [cytosol] + 0.009 TRNA(His) [cytosol] + 0.032 TRNA(Ile) [cytosol] + 0.006 TRNA(Lys) [cytosol] + 0.045 TRNA(Leu) [cytosol] + 0.006 TRNA Asn C10H17O10PR2 [cytosol] + 0.017 TRNA(Pro) [cytosol] + 0.008 TRNA(Gln) [cytosol] + 0.02 TRNA(Arg) [cytosol] + 0.012 TRNA(Ser) [cytosol] + 0.019 TRNA(Thr) [cytosol] + 0.036 TRNA(Val) [cytosol] + 0.009 TRNA(Trp) [cytosol] + 0.006 TRNA(Tyr) [cytosol] + 0.339 capacity pm_translation [cytosol] + 0.339 ADP [cytosol] + 0.0339 capacity pm_folding [cytosol] + macromolecule b3543 (P0AEF8) [inner membrane] | several | - | - | -
production reaction for b3544 (µmol) | 0.001 N-Formylmethionyl-tRNA [cytosol] + 1.071 GTP [cytosol] + 3.748 H2O [cytosol] + 0.045 L-Alanyl-tRNA(Ala) [cytosol] + 0.004 L-Cysteinyl-tRNA(Cys) [cytosol] + 0.036 L-Aspartyl-tRNA(Asp) [cytosol] + 0.032 L-Glutamyl-tRNA(Glu) [cytosol] + 0.021 L-Phenylalanyl-tRNA(Phe) [cytosol] + 0.034 Glycyl-tRNA(Gly) [cytosol] + 0.009 L-Histidyl-tRNA(His) [cytosol] + 0.021 L-Isoleucyl-tRNA(Ile) [cytosol] + 0.046 L-Lysine-tRNA (Lys) [cytosol] + 0.039 L-Leucyl-tRNA(Leu) [cytosol] + 0.018 L-Methionyl-tRNA (Met) [cytosol] + 0.023 L-Asparaginyl-tRNA(Asn) [cytosol] + 0.031 L-Prolyl-tRNA(Pro) [cytosol] + 0.026 L-Glutaminyl-tRNA(Gln) [cytosol] + 0.018 L-Arginyl-tRNA(Arg) [cytosol] + 0.029 L-Seryl-tRNA(Ser) [cytosol] + 0.026 L-Threonyl-tRNA(Thr) [cytosol] + 0.041 L-Valyl-tRNA(Val) [cytosol] + 0.009 L-Tryptophanyl-tRNA(Trp) [cytosol] + 0.027 L-Tyrosyl-tRNA(Tyr) [cytosol] + 2.675 ATP [cytosol] → 0.019 TRNA(Met) [cytosol] + 0.001 L-Methionine [cytosol] + 0.001 Formate [cytosol] + 1.071 GDP [cytosol] + 3.746 Phosphate [cytosol] + 4.282 H+ [cytosol] + 0.045 TRNA(Ala) [cytosol] + 0.004 TRNA(Cys) [cytosol] + 0.036 TRNA(Asp) [cytosol] + 0.032 TRNA (Glu) [cytosol] + 0.021 TRNA(Phe) [cytosol] + 0.034 TRNA(Gly) [cytosol] + 0.009 TRNA(His) [cytosol] + 0.021 TRNA(Ile) [cytosol] + 0.046 TRNA(Lys) [cytosol] + 0.039 TRNA(Leu) [cytosol] + 0.023 TRNA Asn C10H17O10PR2 [cytosol] + 0.031 TRNA(Pro) [cytosol] + 0.026 TRNA(Gln) [cytosol] + 0.018 TRNA(Arg) [cytosol] + 0.029 TRNA(Ser) [cytosol] + 0.026 TRNA(Thr) [cytosol] + 0.041 TRNA(Val) [cytosol] + 0.009 TRNA(Trp) [cytosol] + 0.027 TRNA(Tyr) [cytosol] + 0.535 capacity pm_translation [cytosol] + 2.675 ADP [cytosol] + 0.0535 capacity pm_folding [cytosol] + 0.535 capacity pm_secretion [cytosol] + macromolecule b3544 (P23847) [inner membrane] | several | - | - | -
production reaction for b3546 (µmol) | 0.001 N-Formylmethionyl-tRNA [cytosol] + 1.127 GTP [cytosol] + 1.692 H2O [cytosol] + 0.047 L-Alanyl-tRNA(Ala) [cytosol] + 0.007 L-Cysteinyl-tRNA(Cys) [cytosol] + 0.028 L-Aspartyl-tRNA(Asp) [cytosol] + 0.024 L-Glutamyl-tRNA(Glu) [cytosol] + 0.025 L-Phenylalanyl-tRNA(Phe) [cytosol] + 0.035 Glycyl-tRNA(Gly) [cytosol] + 0.011 L-Histidyl-tRNA(His) [cytosol] + 0.035 L-Isoleucyl-tRNA(Ile) [cytosol] + 0.025 L-Lysine-tRNA (Lys) [cytosol] + 0.055 L-Leucyl-tRNA(Leu) [cytosol] + 0.018 L-Methionyl-tRNA (Met) [cytosol] + 0.03 L-Asparaginyl-tRNA(Asn) [cytosol] + 0.022 L-Prolyl-tRNA(Pro) [cytosol] + 0.025 L-Glutaminyl-tRNA(Gln) [cytosol] + 0.034 L-Arginyl-tRNA(Arg) [cytosol] + 0.037 L-Seryl-tRNA(Ser) [cytosol] + 0.027 L-Threonyl-tRNA(Thr) [cytosol] + 0.04 L-Valyl-tRNA(Val) [cytosol] + 0.012 L-Tryptophanyl-tRNA(Trp) [cytosol] + 0.026 L-Tyrosyl-tRNA(Tyr) [cytosol] + 0.001 Calcium [cytosol] + 0.563 ATP [cytosol] → 0.019 TRNA(Met) [cytosol] + 0.001 L-Methionine [cytosol] + 0.001 Formate [cytosol] + 1.127 GDP [cytosol] + 1.69 Phosphate [cytosol] + 2.254 H+ [cytosol] + 0.047 TRNA(Ala) [cytosol] + 0.007 TRNA(Cys) [cytosol] + 0.028 TRNA(Asp) [cytosol] + 0.024 TRNA (Glu) [cytosol] + 0.025 TRNA(Phe) [cytosol] + 0.035 TRNA(Gly) [cytosol] + 0.011 TRNA(His) [cytosol] + 0.035 TRNA(Ile) [cytosol] + 0.025 TRNA(Lys) [cytosol] + 0.055 TRNA(Leu) [cytosol] + 0.03 TRNA Asn C10H17O10PR2 [cytosol] + 0.022 TRNA(Pro) [cytosol] + 0.025 TRNA(Gln) [cytosol] + 0.034 TRNA(Arg) [cytosol] + 0.037 TRNA(Ser) [cytosol] + 0.027 TRNA(Thr) [cytosol] + 0.04 TRNA(Val) [cytosol] + 0.012 TRNA(Trp) [cytosol] + 0.026 TRNA(Tyr) [cytosol] + 0.563 capacity pm_translation [cytosol] + 0.563 ADP [cytosol] + 0.0563 capacity pm_folding [cytosol] + macromolecule b3546 (P37661) [periplasm] | several | - | - | -
production reaction for b3551 (µmol) | 0.001 N-Formylmethionyl-tRNA + 1.555 GTP + 2.334 H2O + 0.081 L-Alanyl-tRNA(Ala) + 0.01 L-Cysteinyl-tRNA(Cys) + 0.038 L-Aspartyl-tRNA(Asp) + 0.049 L-Glutamyl-tRNA(Glu) + 0.03 L-Phenylalanyl-tRNA(Phe) + 0.07 Glycyl-tRNA(Gly) + 0.026 L-Histidyl-tRNA(His) + 0.035 L-Isoleucyl-tRNA(Ile) + 0.022 L-Lysine-tRNA (Lys) + 0.064 L-Leucyl-tRNA(Leu) + 0.021 L-Methionyl-tRNA (Met) + 0.032 L-Asparaginyl-tRNA(Asn) + 0.041 L-Prolyl-tRNA(Pro) + 0.038 L-Glutaminyl-tRNA(Gln) + 0.042 L-Arginyl-tRNA(Arg) + 0.05 L-Seryl-tRNA(Ser) + 0.038 L-Threonyl-tRNA(Thr) + 0.045 L-Valyl-tRNA(Val) + 0.023 L-Tryptophanyl-tRNA(Trp) + 0.022 L-Tyrosyl-tRNA(Tyr) + 0.001 Bis-molybdopterin guanine dinucleotide + 0.777 ATP → 0.022 TRNA(Met) + 0.001 L-Methionine + 0.001 Formate + 1.555 GDP + 2.332 Phosphate + 3.11 H+ + 0.081 TRNA(Ala) + 0.01 TRNA(Cys) + 0.038 TRNA(Asp) + 0.049 TRNA (Glu) + 0.03 TRNA(Phe) + 0.07 TRNA(Gly) + 0.026 TRNA(His) + 0.035 TRNA(Ile) + 0.022 TRNA(Lys) + 0.064 TRNA(Leu) + 0.032 TRNA Asn C10H17O10PR2 + 0.041 TRNA(Pro) + 0.038 TRNA(Gln) + 0.042 TRNA(Arg) + 0.05 TRNA(Ser) + 0.038 TRNA(Thr) + 0.045 TRNA(Val) + 0.023 TRNA(Trp) + 0.022 TRNA(Tyr) + 0.777 capacity pm_translation + 0.777 ADP + 0.0777 capacity pm_folding + macromolecule b3551 (P20099) | cytosol | - | - | -
production reaction for b3553 (µmol) | 0.001 N-Formylmethionyl-tRNA + 0.649 GTP + 0.975 H2O + 0.04 L-Alanyl-tRNA(Ala) + 0.004 L-Cysteinyl-tRNA(Cys) + 0.018 L-Aspartyl-tRNA(Asp) + 0.022 L-Glutamyl-tRNA(Glu) + 0.011 L-Phenylalanyl-tRNA(Phe) + 0.019 Glycyl-tRNA(Gly) + 0.014 L-Histidyl-tRNA(His) + 0.015 L-Isoleucyl-tRNA(Ile) + 0.013 L-Lysine-tRNA (Lys) + 0.036 L-Leucyl-tRNA(Leu) + 0.01 L-Methionyl-tRNA (Met) + 0.015 L-Asparaginyl-tRNA(Asn) + 0.013 L-Prolyl-tRNA(Pro) + 0.011 L-Glutaminyl-tRNA(Gln) + 0.014 L-Arginyl-tRNA(Arg) + 0.014 L-Seryl-tRNA(Ser) + 0.019 L-Threonyl-tRNA(Thr) + 0.028 L-Valyl-tRNA(Val) + 0.002 L-Tryptophanyl-tRNA(Trp) + 0.006 L-Tyrosyl-tRNA(Tyr) + 0.324 ATP → 0.011 TRNA(Met) + 0.001 L-Methionine + 0.001 Formate + 0.649 GDP + 0.973 Phosphate + 1.298 H+ + 0.04 TRNA(Ala) + 0.004 TRNA(Cys) + 0.018 TRNA(Asp) + 0.022 TRNA (Glu) + 0.011 TRNA(Phe) + 0.019 TRNA(Gly) + 0.014 TRNA(His) + 0.015 TRNA(Ile) + 0.013 TRNA(Lys) + 0.036 TRNA(Leu) + 0.015 TRNA Asn C10H17O10PR2 + 0.013 TRNA(Pro) + 0.011 TRNA(Gln) + 0.014 TRNA(Arg) + 0.014 TRNA(Ser) + 0.019 TRNA(Thr) + 0.028 TRNA(Val) + 0.002 TRNA(Trp) + 0.006 TRNA(Tyr) + 0.324 capacity pm_translation + 0.324 ADP + 0.0324 capacity pm_folding + macromolecule b3553 (P37666) | cytosol | - | - | -
production reaction for b3559 (µmol) | 0.001 N-Formylmethionyl-tRNA + 1.379 GTP + 2.07 H2O + 0.085 L-Alanyl-tRNA(Ala) + 0.003 L-Cysteinyl-tRNA(Cys) + 0.051 L-Aspartyl-tRNA(Asp) + 0.055 L-Glutamyl-tRNA(Glu) + 0.03 L-Phenylalanyl-tRNA(Phe) + 0.038 Glycyl-tRNA(Gly) + 0.01 L-Histidyl-tRNA(His) + 0.032 L-Isoleucyl-tRNA(Ile) + 0.041 L-Lysine-tRNA (Lys) + 0.076 L-Leucyl-tRNA(Leu) + 0.016 L-Methionyl-tRNA (Met) + 0.024 L-Asparaginyl-tRNA(Asn) + 0.03 L-Prolyl-tRNA(Pro) + 0.025 L-Glutaminyl-tRNA(Gln) + 0.047 L-Arginyl-tRNA(Arg) + 0.021 L-Seryl-tRNA(Ser) + 0.034 L-Threonyl-tRNA(Thr) + 0.051 L-Valyl-tRNA(Val) + 0.007 L-Tryptophanyl-tRNA(Trp) + 0.013 L-Tyrosyl-tRNA(Tyr) + 0.689 ATP → 0.017 TRNA(Met) + 0.001 L-Methionine + 0.001 Formate + 1.379 GDP + 2.068 Phosphate + 2.758 H+ + 0.085 TRNA(Ala) + 0.003 TRNA(Cys) + 0.051 TRNA(Asp) + 0.055 TRNA (Glu) + 0.03 TRNA(Phe) + 0.038 TRNA(Gly) + 0.01 TRNA(His) + 0.032 TRNA(Ile) + 0.041 TRNA(Lys) + 0.076 TRNA(Leu) + 0.024 TRNA Asn C10H17O10PR2 + 0.03 TRNA(Pro) + 0.025 TRNA(Gln) + 0.047 TRNA(Arg) + 0.021 TRNA(Ser) + 0.034 TRNA(Thr) + 0.051 TRNA(Val) + 0.007 TRNA(Trp) + 0.013 TRNA(Tyr) + 0.689 capacity pm_translation + 0.689 ADP + 0.0689 capacity pm_folding + macromolecule b3559 (P00961) | cytosol | - | - | -
production reaction for b3560 (µmol) | 0.001 N-Formylmethionyl-tRNA + 0.607 GTP + 0.912 H2O + 0.02 L-Alanyl-tRNA(Ala) + 0.005 L-Cysteinyl-tRNA(Cys) + 0.016 L-Aspartyl-tRNA(Asp) + 0.024 L-Glutamyl-tRNA(Glu) + 0.013 L-Phenylalanyl-tRNA(Phe) + 0.022 Glycyl-tRNA(Gly) + 0.005 L-Histidyl-tRNA(His) + 0.012 L-Isoleucyl-tRNA(Ile) + 0.011 L-Lysine-tRNA (Lys) + 0.031 L-Leucyl-tRNA(Leu) + 0.008 L-Methionyl-tRNA (Met) + 0.011 L-Asparaginyl-tRNA(Asn) + 0.017 L-Prolyl-tRNA(Pro) + 0.02 L-Glutaminyl-tRNA(Gln) + 0.016 L-Arginyl-tRNA(Arg) + 0.01 L-Seryl-tRNA(Ser) + 0.02 L-Threonyl-tRNA(Thr) + 0.018 L-Valyl-tRNA(Val) + 0.006 L-Tryptophanyl-tRNA(Trp) + 0.018 L-Tyrosyl-tRNA(Tyr) + 0.303 ATP → 0.009 TRNA(Met) + 0.001 L-Methionine + 0.001 Formate + 0.607 GDP + 0.91 Phosphate + 1.214 H+ + 0.02 TRNA(Ala) + 0.005 TRNA(Cys) + 0.016 TRNA(Asp) + 0.024 TRNA (Glu) + 0.013 TRNA(Phe) + 0.022 TRNA(Gly) + 0.005 TRNA(His) + 0.012 TRNA(Ile) + 0.011 TRNA(Lys) + 0.031 TRNA(Leu) + 0.011 TRNA Asn C10H17O10PR2 + 0.017 TRNA(Pro) + 0.02 TRNA(Gln) + 0.016 TRNA(Arg) + 0.01 TRNA(Ser) + 0.02 TRNA(Thr) + 0.018 TRNA(Val) + 0.006 TRNA(Trp) + 0.018 TRNA(Tyr) + 0.303 capacity pm_translation + 0.303 ADP + 0.0303 capacity pm_folding + macromolecule b3560 (P00960) | cytosol | - | - | -
production reaction for b3564 (µmol) | 0.001 N-Formylmethionyl-tRNA + 0.969 GTP + 1.455 H2O + 0.06 L-Alanyl-tRNA(Ala) + 0.006 L-Cysteinyl-tRNA(Cys) + 0.026 L-Aspartyl-tRNA(Asp) + 0.025 L-Glutamyl-tRNA(Glu) + 0.01 L-Phenylalanyl-tRNA(Phe) + 0.042 Glycyl-tRNA(Gly) + 0.012 L-Histidyl-tRNA(His) + 0.015 L-Isoleucyl-tRNA(Ile) + 0.014 L-Lysine-tRNA (Lys) + 0.058 L-Leucyl-tRNA(Leu) + 0.018 L-Methionyl-tRNA (Met) + 0.01 L-Asparaginyl-tRNA(Asn) + 0.028 L-Prolyl-tRNA(Pro) + 0.033 L-Glutaminyl-tRNA(Gln) + 0.025 L-Arginyl-tRNA(Arg) + 0.027 L-Seryl-tRNA(Ser) + 0.019 L-Threonyl-tRNA(Thr) + 0.033 L-Valyl-tRNA(Val) + 0.012 L-Tryptophanyl-tRNA(Trp) + 0.011 L-Tyrosyl-tRNA(Tyr) + 0.484 ATP → 0.019 TRNA(Met) + 0.001 L-Methionine + 0.001 Formate + 0.969 GDP + 1.453 Phosphate + 1.938 H+ + 0.06 TRNA(Ala) + 0.006 TRNA(Cys) + 0.026 TRNA(Asp) + 0.025 TRNA (Glu) + 0.01 TRNA(Phe) + 0.042 TRNA(Gly) + 0.012 TRNA(His) + 0.015 TRNA(Ile) + 0.014 TRNA(Lys) + 0.058 TRNA(Leu) + 0.01 TRNA Asn C10H17O10PR2 + 0.028 TRNA(Pro) + 0.033 TRNA(Gln) + 0.025 TRNA(Arg) + 0.027 TRNA(Ser) + 0.019 TRNA(Thr) + 0.033 TRNA(Val) + 0.012 TRNA(Trp) + 0.011 TRNA(Tyr) + 0.484 capacity pm_translation + 0.484 ADP + 0.0484 capacity pm_folding + macromolecule b3564 (P09099) | cytosol | - | - | -
production reaction for b3565 (µmol) | 0.001 N-Formylmethionyl-tRNA + 0.881 GTP + 1.323 H2O + 0.044 L-Alanyl-tRNA(Ala) + 0.004 L-Cysteinyl-tRNA(Cys) + 0.024 L-Aspartyl-tRNA(Asp) + 0.033 L-Glutamyl-tRNA(Glu) + 0.025 L-Phenylalanyl-tRNA(Phe) + 0.038 Glycyl-tRNA(Gly) + 0.019 L-Histidyl-tRNA(His) + 0.013 L-Isoleucyl-tRNA(Ile) + 0.024 L-Lysine-tRNA (Lys) + 0.042 L-Leucyl-tRNA(Leu) + 0.012 L-Methionyl-tRNA (Met) + 0.02 L-Asparaginyl-tRNA(Asn) + 0.014 L-Prolyl-tRNA(Pro) + 0.025 L-Glutaminyl-tRNA(Gln) + 0.019 L-Arginyl-tRNA(Arg) + 0.016 L-Seryl-tRNA(Ser) + 0.019 L-Threonyl-tRNA(Thr) + 0.023 L-Valyl-tRNA(Val) + 0.008 L-Tryptophanyl-tRNA(Trp) + 0.018 L-Tyrosyl-tRNA(Tyr) + 0.002 Magnesium + 0.44 ATP → 0.013 TRNA(Met) + 0.001 L-Methionine + 0.001 Formate + 0.881 GDP + 1.321 Phosphate + 1.762 H+ + 0.044 TRNA(Ala) + 0.004 TRNA(Cys) + 0.024 TRNA(Asp) + 0.033 TRNA (Glu) + 0.025 TRNA(Phe) + 0.038 TRNA(Gly) + 0.019 TRNA(His) + 0.013 TRNA(Ile) + 0.024 TRNA(Lys) + 0.042 TRNA(Leu) + 0.02 TRNA Asn C10H17O10PR2 + 0.014 TRNA(Pro) + 0.025 TRNA(Gln) + 0.019 TRNA(Arg) + 0.016 TRNA(Ser) + 0.019 TRNA(Thr) + 0.023 TRNA(Val) + 0.008 TRNA(Trp) + 0.018 TRNA(Tyr) + 0.44 capacity pm_translation + 0.44 ADP + 0.044 capacity pm_folding + macromolecule b3565 (P00944) | cytosol | - | - | -
production reaction for b3566 (µmol) | 0.001 N-Formylmethionyl-tRNA [cytosol] + 0.661 GTP [cytosol] + 2.313 H2O [cytosol] + 0.034 L-Alanyl-tRNA(Ala) [cytosol] + 0.001 L-Cysteinyl-tRNA(Cys) [cytosol] + 0.024 L-Aspartyl-tRNA(Asp) [cytosol] + 0.017 L-Glutamyl-tRNA(Glu) [cytosol] + 0.007 L-Phenylalanyl-tRNA(Phe) [cytosol] + 0.025 Glycyl-tRNA(Gly) [cytosol] + 0.002 L-Histidyl-tRNA(His) [cytosol] + 0.026 L-Isoleucyl-tRNA(Ile) [cytosol] + 0.029 L-Lysine-tRNA (Lys) [cytosol] + 0.031 L-Leucyl-tRNA(Leu) [cytosol] + 0.009 L-Methionyl-tRNA (Met) [cytosol] + 0.026 L-Asparaginyl-tRNA(Asn) [cytosol] + 0.009 L-Prolyl-tRNA(Pro) [cytosol] + 0.015 L-Glutaminyl-tRNA(Gln) [cytosol] + 0.008 L-Arginyl-tRNA(Arg) [cytosol] + 0.014 L-Seryl-tRNA(Ser) [cytosol] + 0.015 L-Threonyl-tRNA(Thr) [cytosol] + 0.029 L-Valyl-tRNA(Val) [cytosol] + 0.003 L-Tryptophanyl-tRNA(Trp) [cytosol] + 0.006 L-Tyrosyl-tRNA(Tyr) [cytosol] + 1.65 ATP [cytosol] → 0.01 TRNA(Met) [cytosol] + 0.001 L-Methionine [cytosol] + 0.001 Formate [cytosol] + 0.661 GDP [cytosol] + 2.311 Phosphate [cytosol] + 2.642 H+ [cytosol] + 0.034 TRNA(Ala) [cytosol] + 0.001 TRNA(Cys) [cytosol] + 0.024 TRNA(Asp) [cytosol] + 0.017 TRNA (Glu) [cytosol] + 0.007 TRNA(Phe) [cytosol] + 0.025 TRNA(Gly) [cytosol] + 0.002 TRNA(His) [cytosol] + 0.026 TRNA(Ile) [cytosol] + 0.029 TRNA(Lys) [cytosol] + 0.031 TRNA(Leu) [cytosol] + 0.026 TRNA Asn C10H17O10PR2 [cytosol] + 0.009 TRNA(Pro) [cytosol] + 0.015 TRNA(Gln) [cytosol] + 0.008 TRNA(Arg) [cytosol] + 0.014 TRNA(Ser) [cytosol] + 0.015 TRNA(Thr) [cytosol] + 0.029 TRNA(Val) [cytosol] + 0.003 TRNA(Trp) [cytosol] + 0.006 TRNA(Tyr) [cytosol] + 0.33 capacity pm_translation [cytosol] + 1.65 ADP [cytosol] + 0.033 capacity pm_folding [cytosol] + 0.33 capacity pm_secretion [cytosol] + macromolecule b3566 (P37387) [inner membrane] | several | - | - | -
production reaction for b3567 (µmol) | 0.001 N-Formylmethionyl-tRNA [cytosol] + 1.027 GTP [cytosol] + 1.542 H2O [cytosol] + 0.034 L-Alanyl-tRNA(Ala) [cytosol] + 0.01 L-Cysteinyl-tRNA(Cys) [cytosol] + 0.026 L-Aspartyl-tRNA(Asp) [cytosol] + 0.037 L-Glutamyl-tRNA(Glu) [cytosol] + 0.006 L-Phenylalanyl-tRNA(Phe) [cytosol] + 0.043 Glycyl-tRNA(Gly) [cytosol] + 0.015 L-Histidyl-tRNA(His) [cytosol] + 0.057 L-Isoleucyl-tRNA(Ile) [cytosol] + 0.028 L-Lysine-tRNA (Lys) [cytosol] + 0.06 L-Leucyl-tRNA(Leu) [cytosol] + 0.012 L-Methionyl-tRNA (Met) [cytosol] + 0.021 L-Asparaginyl-tRNA(Asn) [cytosol] + 0.014 L-Prolyl-tRNA(Pro) [cytosol] + 0.03 L-Glutaminyl-tRNA(Gln) [cytosol] + 0.024 L-Arginyl-tRNA(Arg) [cytosol] + 0.026 L-Seryl-tRNA(Ser) [cytosol] + 0.025 L-Threonyl-tRNA(Thr) [cytosol] + 0.033 L-Valyl-tRNA(Val) [cytosol] + 0.003 L-Tryptophanyl-tRNA(Trp) [cytosol] + 0.009 L-Tyrosyl-tRNA(Tyr) [cytosol] + 0.513 ATP [cytosol] → 0.013 TRNA(Met) [cytosol] + 0.001 L-Methionine [cytosol] + 0.001 Formate [cytosol] + 1.027 GDP [cytosol] + 1.54 Phosphate [cytosol] + 2.054 H+ [cytosol] + 0.034 TRNA(Ala) [cytosol] + 0.01 TRNA(Cys) [cytosol] + 0.026 TRNA(Asp) [cytosol] + 0.037 TRNA (Glu) [cytosol] + 0.006 TRNA(Phe) [cytosol] + 0.043 TRNA(Gly) [cytosol] + 0.015 TRNA(His) [cytosol] + 0.057 TRNA(Ile) [cytosol] + 0.028 TRNA(Lys) [cytosol] + 0.06 TRNA(Leu) [cytosol] + 0.021 TRNA Asn C10H17O10PR2 [cytosol] + 0.014 TRNA(Pro) [cytosol] + 0.03 TRNA(Gln) [cytosol] + 0.024 TRNA(Arg) [cytosol] + 0.026 TRNA(Ser) [cytosol] + 0.025 TRNA(Thr) [cytosol] + 0.033 TRNA(Val) [cytosol] + 0.003 TRNA(Trp) [cytosol] + 0.009 TRNA(Tyr) [cytosol] + 0.513 capacity pm_translation [cytosol] + 0.513 ADP [cytosol] + 0.0513 capacity pm_folding [cytosol] + macromolecule b3567 (P37388) [inner membrane] | several | - | - | -
production reaction for b3568 (µmol) | 0.001 N-Formylmethionyl-tRNA [cytosol] + 0.787 GTP [cytosol] + 1.182 H2O [cytosol] + 0.049 L-Alanyl-tRNA(Ala) [cytosol] + 0.002 L-Cysteinyl-tRNA(Cys) [cytosol] + 0.008 L-Aspartyl-tRNA(Asp) [cytosol] + 0.005 L-Glutamyl-tRNA(Glu) [cytosol] + 0.014 L-Phenylalanyl-tRNA(Phe) [cytosol] + 0.048 Glycyl-tRNA(Gly) [cytosol] + 0.034 L-Isoleucyl-tRNA(Ile) [cytosol] + 0.007 L-Lysine-tRNA (Lys) [cytosol] + 0.052 L-Leucyl-tRNA(Leu) [cytosol] + 0.019 L-Methionyl-tRNA (Met) [cytosol] + 0.012 L-Asparaginyl-tRNA(Asn) [cytosol] + 0.012 L-Prolyl-tRNA(Pro) [cytosol] + 0.009 L-Glutaminyl-tRNA(Gln) [cytosol] + 0.018 L-Arginyl-tRNA(Arg) [cytosol] + 0.03 L-Seryl-tRNA(Ser) [cytosol] + 0.024 L-Threonyl-tRNA(Thr) [cytosol] + 0.033 L-Valyl-tRNA(Val) [cytosol] + 0.011 L-Tryptophanyl-tRNA(Trp) [cytosol] + 0.006 L-Tyrosyl-tRNA(Tyr) [cytosol] + 0.393 ATP [cytosol] → 0.02 TRNA(Met) [cytosol] + 0.001 L-Methionine [cytosol] + 0.001 Formate [cytosol] + 0.787 GDP [cytosol] + 1.18 Phosphate [cytosol] + 1.574 H+ [cytosol] + 0.049 TRNA(Ala) [cytosol] + 0.002 TRNA(Cys) [cytosol] + 0.008 TRNA(Asp) [cytosol] + 0.005 TRNA (Glu) [cytosol] + 0.014 TRNA(Phe) [cytosol] + 0.048 TRNA(Gly) [cytosol] + 0.034 TRNA(Ile) [cytosol] + 0.007 TRNA(Lys) [cytosol] + 0.052 TRNA(Leu) [cytosol] + 0.012 TRNA Asn C10H17O10PR2 [cytosol] + 0.012 TRNA(Pro) [cytosol] + 0.009 TRNA(Gln) [cytosol] + 0.018 TRNA(Arg) [cytosol] + 0.03 TRNA(Ser) [cytosol] + 0.024 TRNA(Thr) [cytosol] + 0.033 TRNA(Val) [cytosol] + 0.011 TRNA(Trp) [cytosol] + 0.006 TRNA(Tyr) [cytosol] + 0.393 capacity pm_translation [cytosol] + 0.393 ADP [cytosol] + 0.0393 capacity pm_folding [cytosol] + macromolecule b3568 (P0AGI4) [inner membrane] | several | - | - | -
production reaction for b3571 (µmol) | 0.001 N-Formylmethionyl-tRNA [cytosol] + 1.353 GTP [cytosol] + 4.735 H2O [cytosol] + 0.062 L-Alanyl-tRNA(Ala) [cytosol] + 0.005 L-Cysteinyl-tRNA(Cys) [cytosol] + 0.055 L-Aspartyl-tRNA(Asp) [cytosol] + 0.025 L-Glutamyl-tRNA(Glu) [cytosol] + 0.031 L-Phenylalanyl-tRNA(Phe) [cytosol] + 0.059 Glycyl-tRNA(Gly) [cytosol] + 0.019 L-Histidyl-tRNA(His) [cytosol] + 0.022 L-Isoleucyl-tRNA(Ile) [cytosol] + 0.032 L-Lysine-tRNA (Lys) [cytosol] + 0.06 L-Leucyl-tRNA(Leu) [cytosol] + 0.016 L-Methionyl-tRNA (Met) [cytosol] + 0.024 L-Asparaginyl-tRNA(Asn) [cytosol] + 0.032 L-Prolyl-tRNA(Pro) [cytosol] + 0.042 L-Glutaminyl-tRNA(Gln) [cytosol] + 0.027 L-Arginyl-tRNA(Arg) [cytosol] + 0.039 L-Seryl-tRNA(Ser) [cytosol] + 0.046 L-Threonyl-tRNA(Thr) [cytosol] + 0.03 L-Valyl-tRNA(Val) [cytosol] + 0.025 L-Tryptophanyl-tRNA(Trp) [cytosol] + 0.025 L-Tyrosyl-tRNA(Tyr) [cytosol] + 0.001 Calcium [cytosol] + 3.38 ATP [cytosol] → 0.017 TRNA(Met) [cytosol] + 0.001 L-Methionine [cytosol] + 0.001 Formate [cytosol] + 1.353 GDP [cytosol] + 4.733 Phosphate [cytosol] + 5.41 H+ [cytosol] + 0.062 TRNA(Ala) [cytosol] + 0.005 TRNA(Cys) [cytosol] + 0.055 TRNA(Asp) [cytosol] + 0.025 TRNA (Glu) [cytosol] + 0.031 TRNA(Phe) [cytosol] + 0.059 TRNA(Gly) [cytosol] + 0.019 TRNA(His) [cytosol] + 0.022 TRNA(Ile) [cytosol] + 0.032 TRNA(Lys) [cytosol] + 0.06 TRNA(Leu) [cytosol] + 0.024 TRNA Asn C10H17O10PR2 [cytosol] + 0.032 TRNA(Pro) [cytosol] + 0.042 TRNA(Gln) [cytosol] + 0.027 TRNA(Arg) [cytosol] + 0.039 TRNA(Ser) [cytosol] + 0.046 TRNA(Thr) [cytosol] + 0.03 TRNA(Val) [cytosol] + 0.025 TRNA(Trp) [cytosol] + 0.025 TRNA(Tyr) [cytosol] + 0.676 capacity pm_translation [cytosol] + 3.38 ADP [cytosol] + 0.0676 capacity pm_folding [cytosol] + 0.676 capacity pm_secretion [cytosol] + macromolecule b3571 (P25718) [periplasm] | several | - | - | -
production reaction for b3572 (µmol) | 0.001 N-Formylmethionyl-tRNA + 0.835 GTP + 1.254 H2O + 0.028 L-Alanyl-tRNA(Ala) + 0.007 L-Cysteinyl-tRNA(Cys) + 0.018 L-Aspartyl-tRNA(Asp) + 0.03 L-Glutamyl-tRNA(Glu) + 0.019 L-Phenylalanyl-tRNA(Phe) + 0.036 Glycyl-tRNA(Gly) + 0.01 L-Histidyl-tRNA(His) + 0.035 L-Isoleucyl-tRNA(Ile) + 0.019 L-Lysine-tRNA (Lys) + 0.05 L-Leucyl-tRNA(Leu) + 0.015 L-Methionyl-tRNA (Met) + 0.02 L-Asparaginyl-tRNA(Asn) + 0.029 L-Prolyl-tRNA(Pro) + 0.013 L-Glutaminyl-tRNA(Gln) + 0.02 L-Arginyl-tRNA(Arg) + 0.014 L-Seryl-tRNA(Ser) + 0.021 L-Threonyl-tRNA(Thr) + 0.015 L-Valyl-tRNA(Val) + 0.006 L-Tryptophanyl-tRNA(Trp) + 0.012 L-Tyrosyl-tRNA(Tyr) + 0.001 Pyridoxal 5'-phosphate + 0.417 ATP → 0.016 TRNA(Met) + 0.001 L-Methionine + 0.001 Formate + 0.835 GDP + 1.252 Phosphate + 1.67 H+ + 0.028 TRNA(Ala) + 0.007 TRNA(Cys) + 0.018 TRNA(Asp) + 0.03 TRNA (Glu) + 0.019 TRNA(Phe) + 0.036 TRNA(Gly) + 0.01 TRNA(His) + 0.035 TRNA(Ile) + 0.019 TRNA(Lys) + 0.05 TRNA(Leu) + 0.02 TRNA Asn C10H17O10PR2 + 0.029 TRNA(Pro) + 0.013 TRNA(Gln) + 0.02 TRNA(Arg) + 0.014 TRNA(Ser) + 0.021 TRNA(Thr) + 0.015 TRNA(Val) + 0.006 TRNA(Trp) + 0.012 TRNA(Tyr) + 0.417 capacity pm_translation + 0.417 ADP + 0.0417 capacity pm_folding + macromolecule b3572 (P09053) | cytosol | - | - | -
production reaction for b3575 (µmol) | 0.001 N-Formylmethionyl-tRNA + 0.665 GTP + 0.999 H2O + 0.032 L-Alanyl-tRNA(Ala) + 0.003 L-Cysteinyl-tRNA(Cys) + 0.022 L-Aspartyl-tRNA(Asp) + 0.02 L-Glutamyl-tRNA(Glu) + 0.009 L-Phenylalanyl-tRNA(Phe) + 0.029 Glycyl-tRNA(Gly) + 0.004 L-Histidyl-tRNA(His) + 0.029 L-Isoleucyl-tRNA(Ile) + 0.013 L-Lysine-tRNA (Lys) + 0.023 L-Leucyl-tRNA(Leu) + 0.015 L-Methionyl-tRNA (Met) + 0.015 L-Asparaginyl-tRNA(Asn) + 0.013 L-Prolyl-tRNA(Pro) + 0.013 L-Glutaminyl-tRNA(Gln) + 0.021 L-Arginyl-tRNA(Arg) + 0.02 L-Seryl-tRNA(Ser) + 0.018 L-Threonyl-tRNA(Thr) + 0.019 L-Valyl-tRNA(Val) + 0.007 L-Tryptophanyl-tRNA(Trp) + 0.007 L-Tyrosyl-tRNA(Tyr) + 0.332 ATP → 0.016 TRNA(Met) + 0.001 L-Methionine + 0.001 Formate + 0.665 GDP + 0.997 Phosphate + 1.33 H+ + 0.032 TRNA(Ala) + 0.003 TRNA(Cys) + 0.022 TRNA(Asp) + 0.02 TRNA (Glu) + 0.009 TRNA(Phe) + 0.029 TRNA(Gly) + 0.004 TRNA(His) + 0.029 TRNA(Ile) + 0.013 TRNA(Lys) + 0.023 TRNA(Leu) + 0.015 TRNA Asn C10H17O10PR2 + 0.013 TRNA(Pro) + 0.013 TRNA(Gln) + 0.021 TRNA(Arg) + 0.02 TRNA(Ser) + 0.018 TRNA(Thr) + 0.019 TRNA(Val) + 0.007 TRNA(Trp) + 0.007 TRNA(Tyr) + 0.332 capacity pm_translation + 0.332 ADP + 0.0332 capacity pm_folding + macromolecule b3575 (P37672) | cytosol | - | - | -
production reaction for b3577 (µmol) | 0.001 N-Formylmethionyl-tRNA [cytosol] + 0.315 GTP [cytosol] + 0.474 H2O [cytosol] + 0.015 L-Alanyl-tRNA(Ala) [cytosol] + 0.003 L-Cysteinyl-tRNA(Cys) [cytosol] + 0.004 L-Aspartyl-tRNA(Asp) [cytosol] + 0.004 L-Glutamyl-tRNA(Glu) [cytosol] + 0.009 L-Phenylalanyl-tRNA(Phe) [cytosol] + 0.007 Glycyl-tRNA(Gly) [cytosol] + 0.003 L-Histidyl-tRNA(His) [cytosol] + 0.017 L-Isoleucyl-tRNA(Ile) [cytosol] + 0.004 L-Lysine-tRNA (Lys) [cytosol] + 0.025 L-Leucyl-tRNA(Leu) [cytosol] + 0.003 L-Methionyl-tRNA (Met) [cytosol] + 0.004 L-Asparaginyl-tRNA(Asn) [cytosol] + 0.006 L-Prolyl-tRNA(Pro) [cytosol] + 0.006 L-Glutaminyl-tRNA(Gln) [cytosol] + 0.006 L-Arginyl-tRNA(Arg) [cytosol] + 0.012 L-Seryl-tRNA(Ser) [cytosol] + 0.009 L-Threonyl-tRNA(Thr) [cytosol] + 0.011 L-Valyl-tRNA(Val) [cytosol] + 0.004 L-Tryptophanyl-tRNA(Trp) [cytosol] + 0.005 L-Tyrosyl-tRNA(Tyr) [cytosol] + 0.157 ATP [cytosol] → 0.004 TRNA(Met) [cytosol] + 0.001 L-Methionine [cytosol] + 0.001 Formate [cytosol] + 0.315 GDP [cytosol] + 0.472 Phosphate [cytosol] + 0.63 H+ [cytosol] + 0.015 TRNA(Ala) [cytosol] + 0.003 TRNA(Cys) [cytosol] + 0.004 TRNA(Asp) [cytosol] + 0.004 TRNA (Glu) [cytosol] + 0.009 TRNA(Phe) [cytosol] + 0.007 TRNA(Gly) [cytosol] + 0.003 TRNA(His) [cytosol] + 0.017 TRNA(Ile) [cytosol] + 0.004 TRNA(Lys) [cytosol] + 0.025 TRNA(Leu) [cytosol] + 0.004 TRNA Asn C10H17O10PR2 [cytosol] + 0.006 TRNA(Pro) [cytosol] + 0.006 TRNA(Gln) [cytosol] + 0.006 TRNA(Arg) [cytosol] + 0.012 TRNA(Ser) [cytosol] + 0.009 TRNA(Thr) [cytosol] + 0.011 TRNA(Val) [cytosol] + 0.004 TRNA(Trp) [cytosol] + 0.005 TRNA(Tyr) [cytosol] + 0.157 capacity pm_translation [cytosol] + 0.157 ADP [cytosol] + 0.0157 capacity pm_folding [cytosol] + macromolecule b3577 (P37674) [inner membrane] | several | - | - | -
production reaction for b3578 (µmol) | 0.001 N-Formylmethionyl-tRNA [cytosol] + 0.851 GTP [cytosol] + 1.278 H2O [cytosol] + 0.048 L-Alanyl-tRNA(Ala) [cytosol] + 0.003 L-Cysteinyl-tRNA(Cys) [cytosol] + 0.012 L-Aspartyl-tRNA(Asp) [cytosol] + 0.006 L-Glutamyl-tRNA(Glu) [cytosol] + 0.024 L-Phenylalanyl-tRNA(Phe) [cytosol] + 0.036 Glycyl-tRNA(Gly) [cytosol] + 0.003 L-Histidyl-tRNA(His) [cytosol] + 0.045 L-Isoleucyl-tRNA(Ile) [cytosol] + 0.01 L-Lysine-tRNA (Lys) [cytosol] + 0.059 L-Leucyl-tRNA(Leu) [cytosol] + 0.025 L-Methionyl-tRNA (Met) [cytosol] + 0.009 L-Asparaginyl-tRNA(Asn) [cytosol] + 0.026 L-Prolyl-tRNA(Pro) [cytosol] + 0.008 L-Glutaminyl-tRNA(Gln) [cytosol] + 0.009 L-Arginyl-tRNA(Arg) [cytosol] + 0.025 L-Seryl-tRNA(Ser) [cytosol] + 0.017 L-Threonyl-tRNA(Thr) [cytosol] + 0.043 L-Valyl-tRNA(Val) [cytosol] + 0.01 L-Tryptophanyl-tRNA(Trp) [cytosol] + 0.007 L-Tyrosyl-tRNA(Tyr) [cytosol] + 0.425 ATP [cytosol] → 0.026 TRNA(Met) [cytosol] + 0.001 L-Methionine [cytosol] + 0.001 Formate [cytosol] + 0.851 GDP [cytosol] + 1.276 Phosphate [cytosol] + 1.702 H+ [cytosol] + 0.048 TRNA(Ala) [cytosol] + 0.003 TRNA(Cys) [cytosol] + 0.012 TRNA(Asp) [cytosol] + 0.006 TRNA (Glu) [cytosol] + 0.024 TRNA(Phe) [cytosol] + 0.036 TRNA(Gly) [cytosol] + 0.003 TRNA(His) [cytosol] + 0.045 TRNA(Ile) [cytosol] + 0.01 TRNA(Lys) [cytosol] + 0.059 TRNA(Leu) [cytosol] + 0.009 TRNA Asn C10H17O10PR2 [cytosol] + 0.026 TRNA(Pro) [cytosol] + 0.008 TRNA(Gln) [cytosol] + 0.009 TRNA(Arg) [cytosol] + 0.025 TRNA(Ser) [cytosol] + 0.017 TRNA(Thr) [cytosol] + 0.043 TRNA(Val) [cytosol] + 0.01 TRNA(Trp) [cytosol] + 0.007 TRNA(Tyr) [cytosol] + 0.425 capacity pm_translation [cytosol] + 0.425 ADP [cytosol] + 0.0425 capacity pm_folding [cytosol] + macromolecule b3578 (P37675) [inner membrane] | several | - | - | -
production reaction for b3579 (µmol) | 0.001 N-Formylmethionyl-tRNA [cytosol] + 0.657 GTP [cytosol] + 2.299 H2O [cytosol] + 0.034 L-Alanyl-tRNA(Ala) [cytosol] + 0.022 L-Aspartyl-tRNA(Asp) [cytosol] + 0.016 L-Glutamyl-tRNA(Glu) [cytosol] + 0.018 L-Phenylalanyl-tRNA(Phe) [cytosol] + 0.023 Glycyl-tRNA(Gly) [cytosol] + 0.006 L-Histidyl-tRNA(His) [cytosol] + 0.013 L-Isoleucyl-tRNA(Ile) [cytosol] + 0.025 L-Lysine-tRNA (Lys) [cytosol] + 0.034 L-Leucyl-tRNA(Leu) [cytosol] + 0.009 L-Methionyl-tRNA (Met) [cytosol] + 0.015 L-Asparaginyl-tRNA(Asn) [cytosol] + 0.013 L-Prolyl-tRNA(Pro) [cytosol] + 0.016 L-Glutaminyl-tRNA(Gln) [cytosol] + 0.012 L-Arginyl-tRNA(Arg) [cytosol] + 0.022 L-Seryl-tRNA(Ser) [cytosol] + 0.017 L-Threonyl-tRNA(Thr) [cytosol] + 0.024 L-Valyl-tRNA(Val) [cytosol] + 0.003 L-Tryptophanyl-tRNA(Trp) [cytosol] + 0.006 L-Tyrosyl-tRNA(Tyr) [cytosol] + 1.64 ATP [cytosol] → 0.01 TRNA(Met) [cytosol] + 0.001 L-Methionine [cytosol] + 0.001 Formate [cytosol] + 0.657 GDP [cytosol] + 2.297 Phosphate [cytosol] + 2.626 H+ [cytosol] + 0.034 TRNA(Ala) [cytosol] + 0.022 TRNA(Asp) [cytosol] + 0.016 TRNA (Glu) [cytosol] + 0.018 TRNA(Phe) [cytosol] + 0.023 TRNA(Gly) [cytosol] + 0.006 TRNA(His) [cytosol] + 0.013 TRNA(Ile) [cytosol] + 0.025 TRNA(Lys) [cytosol] + 0.034 TRNA(Leu) [cytosol] + 0.015 TRNA Asn C10H17O10PR2 [cytosol] + 0.013 TRNA(Pro) [cytosol] + 0.016 TRNA(Gln) [cytosol] + 0.012 TRNA(Arg) [cytosol] + 0.022 TRNA(Ser) [cytosol] + 0.017 TRNA(Thr) [cytosol] + 0.024 TRNA(Val) [cytosol] + 0.003 TRNA(Trp) [cytosol] + 0.006 TRNA(Tyr) [cytosol] + 0.328 capacity pm_translation [cytosol] + 1.64 ADP [cytosol] + 0.0328 capacity pm_folding [cytosol] + 0.328 capacity pm_secretion [cytosol] + macromolecule b3579 (P37676) [inner membrane] | several | - | - | -
production reaction for b3580 (µmol) | 0.001 N-Formylmethionyl-tRNA + 0.997 GTP + 1.497 H2O + 0.043 L-Alanyl-tRNA(Ala) + 0.011 L-Cysteinyl-tRNA(Cys) + 0.021 L-Aspartyl-tRNA(Asp) + 0.034 L-Glutamyl-tRNA(Glu) + 0.015 L-Phenylalanyl-tRNA(Phe) + 0.051 Glycyl-tRNA(Gly) + 0.019 L-Histidyl-tRNA(His) + 0.023 L-Isoleucyl-tRNA(Ile) + 0.012 L-Lysine-tRNA (Lys) + 0.055 L-Leucyl-tRNA(Leu) + 0.015 L-Methionyl-tRNA (Met) + 0.013 L-Asparaginyl-tRNA(Asn) + 0.02 L-Prolyl-tRNA(Pro) + 0.022 L-Glutaminyl-tRNA(Gln) + 0.028 L-Arginyl-tRNA(Arg) + 0.026 L-Seryl-tRNA(Ser) + 0.03 L-Threonyl-tRNA(Thr) + 0.03 L-Valyl-tRNA(Val) + 0.013 L-Tryptophanyl-tRNA(Trp) + 0.017 L-Tyrosyl-tRNA(Tyr) + 0.498 ATP → 0.016 TRNA(Met) + 0.001 L-Methionine + 0.001 Formate + 0.997 GDP + 1.495 Phosphate + 1.994 H+ + 0.043 TRNA(Ala) + 0.011 TRNA(Cys) + 0.021 TRNA(Asp) + 0.034 TRNA (Glu) + 0.015 TRNA(Phe) + 0.051 TRNA(Gly) + 0.019 TRNA(His) + 0.023 TRNA(Ile) + 0.012 TRNA(Lys) + 0.055 TRNA(Leu) + 0.013 TRNA Asn C10H17O10PR2 + 0.02 TRNA(Pro) + 0.022 TRNA(Gln) + 0.028 TRNA(Arg) + 0.026 TRNA(Ser) + 0.03 TRNA(Thr) + 0.03 TRNA(Val) + 0.013 TRNA(Trp) + 0.017 TRNA(Tyr) + 0.498 capacity pm_translation + 0.498 ADP + 0.0498 capacity pm_folding + macromolecule b3580 (P37677) | cytosol | - | - | -
production reaction for b3581 (µmol) | 0.001 N-Formylmethionyl-tRNA + 0.441 GTP + 0.663 H2O + 0.038 L-Alanyl-tRNA(Ala) + 0.004 L-Cysteinyl-tRNA(Cys) + 0.017 L-Aspartyl-tRNA(Asp) + 0.01 L-Glutamyl-tRNA(Glu) + 0.005 L-Phenylalanyl-tRNA(Phe) + 0.022 Glycyl-tRNA(Gly) + 0.005 L-Histidyl-tRNA(His) + 0.017 L-Isoleucyl-tRNA(Ile) + 0.008 L-Lysine-tRNA (Lys) + 0.022 L-Leucyl-tRNA(Leu) + 0.004 L-Methionyl-tRNA (Met) + 0.004 L-Asparaginyl-tRNA(Asn) + 0.006 L-Prolyl-tRNA(Pro) + 0.013 L-Glutaminyl-tRNA(Gln) + 0.013 L-Arginyl-tRNA(Arg) + 0.007 L-Seryl-tRNA(Ser) + 0.008 L-Threonyl-tRNA(Thr) + 0.01 L-Valyl-tRNA(Val) + 0.006 L-Tryptophanyl-tRNA(Trp) + 0.001 L-Tyrosyl-tRNA(Tyr) + 0.001 Magnesium + 0.22 ATP → 0.005 TRNA(Met) + 0.001 L-Methionine + 0.001 Formate + 0.441 GDP + 0.661 Phosphate + 0.882 H+ + 0.038 TRNA(Ala) + 0.004 TRNA(Cys) + 0.017 TRNA(Asp) + 0.01 TRNA (Glu) + 0.005 TRNA(Phe) + 0.022 TRNA(Gly) + 0.005 TRNA(His) + 0.017 TRNA(Ile) + 0.008 TRNA(Lys) + 0.022 TRNA(Leu) + 0.004 TRNA Asn C10H17O10PR2 + 0.006 TRNA(Pro) + 0.013 TRNA(Gln) + 0.013 TRNA(Arg) + 0.007 TRNA(Ser) + 0.008 TRNA(Thr) + 0.01 TRNA(Val) + 0.006 TRNA(Trp) + 0.001 TRNA(Tyr) + 0.22 capacity pm_translation + 0.22 ADP + 0.022 capacity pm_folding + macromolecule b3581 (P37678) | cytosol | - | - | -
production reaction for b3582 (µmol) | 0.001 N-Formylmethionyl-tRNA + 0.573 GTP + 0.861 H2O + 0.03 L-Alanyl-tRNA(Ala) + 0.004 L-Cysteinyl-tRNA(Cys) + 0.018 L-Aspartyl-tRNA(Asp) + 0.023 L-Glutamyl-tRNA(Glu) + 0.013 L-Phenylalanyl-tRNA(Phe) + 0.019 Glycyl-tRNA(Gly) + 0.005 L-Histidyl-tRNA(His) + 0.018 L-Isoleucyl-tRNA(Ile) + 0.013 L-Lysine-tRNA (Lys) + 0.023 L-Leucyl-tRNA(Leu) + 0.011 L-Methionyl-tRNA (Met) + 0.005 L-Asparaginyl-tRNA(Asn) + 0.01 L-Prolyl-tRNA(Pro) + 0.011 L-Glutaminyl-tRNA(Gln) + 0.022 L-Arginyl-tRNA(Arg) + 0.017 L-Seryl-tRNA(Ser) + 0.011 L-Threonyl-tRNA(Thr) + 0.018 L-Valyl-tRNA(Val) + 0.009 L-Tryptophanyl-tRNA(Trp) + 0.006 L-Tyrosyl-tRNA(Tyr) + 0.286 ATP → 0.012 TRNA(Met) + 0.001 L-Methionine + 0.001 Formate + 0.573 GDP + 0.859 Phosphate + 1.146 H+ + 0.03 TRNA(Ala) + 0.004 TRNA(Cys) + 0.018 TRNA(Asp) + 0.023 TRNA (Glu) + 0.013 TRNA(Phe) + 0.019 TRNA(Gly) + 0.005 TRNA(His) + 0.018 TRNA(Ile) + 0.013 TRNA(Lys) + 0.023 TRNA(Leu) + 0.005 TRNA Asn C10H17O10PR2 + 0.01 TRNA(Pro) + 0.011 TRNA(Gln) + 0.022 TRNA(Arg) + 0.017 TRNA(Ser) + 0.011 TRNA(Thr) + 0.018 TRNA(Val) + 0.009 TRNA(Trp) + 0.006 TRNA(Tyr) + 0.286 capacity pm_translation + 0.286 ADP + 0.0286 capacity pm_folding + macromolecule b3582 (P37679) | cytosol | - | - | -